Gut microbiome atlas model msp_0831: D-Alanine metabolism
Organism: Faecalicoccus pleomorphus (metagenomic species pangenome msp_0831)
4 reactions.
The model file names no subsystems; reactions are grouped by the subsystem or pathway that their identifiers have in BiGG, VMH, KEGG or MetaCyc, so a group may be only a fragment of its pathway.

1. L-Alanine racemase (rxn00283), EC 5.1.1.1
   L-Alanine <=> D-Alanine  (cytosol)

2. D-Alanine:2-oxoglutarate aminotransferase (rxn00849), EC 2.6.1.21
   2-Oxoglutarate + D-Alanine <=> Pyruvate + D-Glutamate  (cytosol)

3. D-AlanineD-Alanine ligase (ADP-forming) (rxn00851), EC 6.3.2.4
   ATP + 2 D-Alanine => ADP + Phosphate + H+ + Ala-Ala  (cytosol)

4. D-Alanine:poly(ribitol phosphate) ligase (AMP-forming) (rxn06227), EC 6.1.1.13
   ATP + D-Alanine + (Ribitol phosphate)n <=> PPi + AMP + O-D-Alanyl-poly(ribitol phosphate)  (cytosol)